Lactobacillus jensenii MD IIE-70(2) (Tjmoutinho/Lactobacillus): Exchange and demand reactions
Organism: Lactobacillus jensenii
92 reactions.

Boundary reactions, extracellular, both ways: H+; L-methionine R-oxide; Pb; Glycine; L-alanylglycine; ala-L-Thr-L; PPi; ala-L-glu-L; Salicin; Cd2+; GLUM; D-Fructose; Glycerol-3-phosphate; H2O; L-Glutamate; Na+; Cu2+; D-Mannitol; Cys-Gly; L-Arginine; Ornithine; Maltose; Glycerol; Gly-Met; Phosphate; L-Methionine; Zn2+; ala-L-asp-L; Sucrose; Dulcose; Gly-Phe; D-Serine; L-Serine; D-Methionine; N-Acetyl-D-glucosamine; Gly-Cys; Ursin; LACT; XAN; Gly-Gln; Riboflavin; Sorbitol; D-Alanine; Mg; L-Malate; D-Mannose; Thyminose; L-Lactate; Gly-Tyr; fe3; Co2+; L-Methionine S-oxide; 2-Oxoglutarate; Hg2+; Ala-Leu; gly-asp-L; D-Glucose; TRHL; D-Ribose; HYXN; gly-pro-L; Gly-Leu; Mn2+; O2; gly-glu-L; Ala-Gln; Uracil; L-Glutamine; met-L-ala-L; gly-asn-L; K+; Ala-His; Thiamin; CELB; CO2; Menaquinone 7; Folate; PAN; L-Tryptophan; L-Isoleucine; Ca2+; Spermidine; CoA; Nicotinamide ribonucleotide; Heme; meso-2,6-Diaminopimelate; L-Valine; Sulfate; Cl-; L-Lysine; ocdca.

Boundary reactions, cytosol, both ways: Biomass.